One subsystem of GCA_900475675.1 (dienerlab/2026_strain_course), a genome-scale metabolic model of an organism or community that the file does not name: 9 reactions and 4 genes.

reaction | equation | compartment | EC | gene rule | PMID
D-glucose-6-phosphate aldose-ketose-isomerase | D-glucose-6-phosphate ⇌ D-fructose-6-phosphate | cytosol | 5.3.1.9 | LS483403_1_1627 | -
L-glutamine:D-fructose-6-phosphate isomerase (deaminating) | L-Glutamine + D-fructose-6-phosphate ⇌ L-Glutamate + D-Glucosamine phosphate | cytosol | 2.6.1.16 | LS483403_1_709 | -
L-glutamine:D-fructose-6-phosphate isomerase (deaminating) | L-Glutamine + 6-O-phosphonato-beta-D-fructofuranose ⇌ L-Glutamate + D-Glucosamine phosphate | cytosol | 2.6.1.16 | LS483403_1_709 | -
D-Glucosamine 1-phosphate 1,6-phosphomutase | D-Glucosamine1-phosphate ⇌ D-Glucosamine phosphate | cytosol | 5.4.2.10 | LS483403_1_1129 | -
beta-D-Glucose 6-phosphate ketol-isomerase | beta-D-Glucose 6-phosphate ⇌ D-fructose-6-phosphate | cytosol | 5.3.1.9 | LS483403_1_1627 | -
alpha-D-Glucose 6-phosphate ketol-isomerase | D-glucose-6-phosphate ⇌ beta-D-Glucose 6-phosphate | cytosol | 5.3.1.9 | LS483403_1_1627 | -
Acetyl-CoA:D-glucosamine-1-phosphate N-acetyltransferase | Acetyl-CoA + D-Glucosamine1-phosphate → H+ + CoA + N-Acetyl-D-glucosamine1-phosphate | cytosol | 2.3.1.157 | LS483403_1_1297 | -
UTP:N-acetyl-alpha-D-glucosamine-1-phosphate uridylyltransferase | UTP + N-Acetyl-D-glucosamine1-phosphate ⇌ PPi + UDP-N-acetylglucosamine | cytosol | 2.7.7.23 | LS483403_1_1297 | -
alpha-D-Glucose 6-phosphate ketol-isomerase | 6-O-phosphonato-alpha-D-glucopyranose ⇌ 6-O-phosphonato-beta-D-fructofuranose | cytosol | 5.3.1.9 | LS483403_1_1627 | -

Subsystem: UDP-N-acetyl-D-glucosamine biosynthesis I